1307427.5 (emmamglass/PATHGENN): genome-scale metabolic model of Fusobacterium vincentii ChDC F8
File 1307427.5.sbml in the GitHub repository emmamglass/PATHGENN.

The model has 801 reactions, 914 metabolites and 577 genes. Metabolites by compartment: cytosol 874, extracellular 40.
The model file names no subsystems; reactions are grouped by the subsystem or pathway that their identifiers have in BiGG, VMH, KEGG or MetaCyc, so a group may be only a fragment of its pathway.

Subsystems (reactions, genes):
- Reactions with no subsystem: 78, 71
- Purine metabolism: 56, 55
- Exchange and demand reactions: 51, 0
- Porphyrin and chlorophyll metabolism: 38, 39
- Transport: 34, 0
- Fatty acid biosynthesis: 33, 13
- Pyrimidine metabolism: 27, 32
- Glycolysis / Gluconeogenesis: 25, 26
- Cysteine and methionine metabolism: 20, 20
- Arginine and proline metabolism: 18, 16
- Lipopolysaccharide biosynthesis: 17, 21
- Glycerophospholipid metabolism: 17, 19
- Amino sugar and nucleotide sugar metabolism: 16, 14
- One carbon pool by folate: 14, 11
- Phenylalanine, tyrosine and tryptophan biosynthesis: 14, 15
- Folate biosynthesis: 13, 11
- Alanine, aspartate and glutamate metabolism: 13, 14
- Nicotinate and nicotinamide metabolism: 12, 12
- Phenylalanine metabolism: 11, 14
- Terpenoid backbone biosynthesis: 11, 10
- Glycine, serine and threonine metabolism: 11, 10
- Pentose phosphate pathway: 10, 11
- Riboflavin metabolism: 9, 8
- Ubiquinone and other terpenoid-quinone biosynthesis: 9, 8
- Pantothenate and CoA biosynthesis: 9, 5
- Galactose metabolism: 8, 7
- Propanoate metabolism: 7, 10
- Fatty Acid Degradation: 7, 7
- Fructose and mannose metabolism: 7, 12
- Thiamine metabolism: 7, 8
- Pyruvate metabolism: 7, 11
- Biotin metabolism: 7, 8
- Lysine degradation: 7, 7
- Glutathione metabolism: 6, 4
- Starch and sucrose metabolism: 6, 6
- Selenocompound metabolism: 6, 13
- Peptidoglycan biosynthesis: 6, 8
- Histidine metabolism: 6, 7
- Butanoate metabolism: 6, 7
- Lysine biosynthesis: 6, 12
- Valine, leucine and isoleucine degradation: 6, 4
- Glycerolipid metabolism: 6, 6
- Tryptophan metabolism: 5, 6
- Aminobenzoate degradation: 5, 8
- Nitrogen metabolism: 5, 10
- Benzoate degradation: 5, 5
- Methane metabolism: 5, 6
- Citrate cycle (TCA cycle): 5, 6
- Drug metabolism - other enzymes: 5, 3
- Streptomycin biosynthesis: 4, 9
- D-Glutamine and D-glutamate metabolism: 4, 5
- Vitamin B6 metabolism: 4, 1
- Sulfur metabolism: 3, 3
- Taurine and hypotaurine metabolism: 3, 4
- Sphingolipid metabolism: 3, 3
- beta-Alanine metabolism: 3, 3
- Chloroalkane and chloroalkene degradation: 3, 4
- fatty acid beta-oxidation II (peroxisome): 3, 4
- Glyoxylate and dicarboxylate metabolism: 3, 4
- Biosynthesis of type II polyketide backbone: 3, 1
- Toluene degradation: 3, 1
- Monoterpenoid biosynthesis: 3, 1
- superpathway of phospholipid biosynthesis I (bacteria): 3, 0
- Styrene degradation: 2, 4
- Butirosin and neomycin biosynthesis: 2, 3
- Carbon fixation in photosynthetic organisms: 2, 3
- Aminoacyl-tRNA biosynthesis: 2, 4
- Pentose and glucuronate interconversions: 2, 2
- Limonene and pinene degradation: 2, 2
- Ascorbate and aldarate metabolism: 2, 2
- D-Alanine metabolism: 2, 3
- glycerol degradation V: 1, 6
- Kdo transfer to lipid IVA III (Chlamydia): 1, 4
- Biosynthesis of ansamycins: 1, 2
- Fatty acid elongation: 1, 1
- Biosynthesis of unsaturated fatty acids: 1, 3
- N-Glycan biosynthesis: 1, 1
- citrate lyase activation: 1, 3
- acetyl-CoA fermentation to butanoate II: 1, 1
- Phenylpropanoid biosynthesis: 1, 1
- Tyrosine metabolism: 1, 1
- molybdenum cofactor biosynthesis: 1, 2
- superpathway of seleno-compound metabolism: 1, 2
- Steroid hormone biosynthesis: 1, 1
- C5-Branched dibasic acid metabolism: 1, 2
- Caprolactam degradation: 1, 2
- superpathway of (Kdo)2-lipid A biosynthesis: 1, 1
- Penicillin and cephalosporin biosynthesis: 1, 1
- Tetracycline biosynthesis: 1, 1
- Fluorobenzoate degradation: 1, 1
- Chlorocyclohexane and chlorobenzene degradation: 1, 1
- Cyanoamino acid metabolism: 1, 1
- Valine, leucine and isoleucine biosynthesis: 1, 1
- trehalose degradation I (low osmolarity): 1, 1
- nitrate reduction II (assimilatory): 1, 0
- thiosulfate oxidation II (via tetrathionate): 1, 0
- iron reduction and absorption: 1, 0
- superpathway of fatty acid biosynthesis II (plant): 1, 0
- coenzyme B/coenzyme M regeneration IV (H2-dependent): 1, 0

Biomass reaction Biomass Reaction: 0.4 Protein biosynthesis + 0.15 RNA transcription + 0.05 DNA replication + 0.05 Lipid + 0.2 Cofactor Pool + 20 H2O + 20 ATP => Biomass + 20 ADP + 20 Phosphate